Nucleotide metabolism in Homo sapiens
Subsystem of blankName (saracardoso/Metabolic_Models), a genome-scale metabolic model of Homo sapiens. It holds 118 reactions and 159 genes.

1. MAR03965, EC 3.6.1.23
   dUDP + H2O => dUMP + H+ + Pi  (cytosol)
   Genes: DUT

2. MAR03968, EC 2.7.4.9
   ADP + dUDP <=> ATP + dUMP  (cytosol)
   Genes: DTYMK

3. MAR03966, EC 3.6.1.19
   ATP + H2O => AMP + H+ + PPi  (mitochondria)
   Genes: ITPA

4. MAR03967, EC 2.7.4.14
   CDP + GDP <=> CMP + GTP  (cytosol)
   Genes: CMPK1

5. MAR03999, EC 3.6.1.5
   ADP + H2O => AMP + H+ + Pi  (extracellular)
   Genes: ENTPD1 or ENTPD3 or ENTPD8
   Evidence: PMID 11278936 Closed in the default model.

6. MAR04024, EC 2.7.4.14, 2.7.4.25
   ADP + CDP <=> ATP + CMP  (cytosol)
   Genes: CMPK1
   Evidence: PMID 10462544, 11912132, 132087, 7581800, 8867780

7. MAR04026, EC 2.7.4.14
   ADP + CDP <=> ATP + CMP  (mitochondria)
   Genes: CMPK2
   Evidence: PMID 10462544, 11912132, 132087, 7581800, 8867780

8. MAR04054, EC 2.7.1.21
   ATP + thymidine => ADP + dTMP + H+  (cytosol)
   Genes: TK1
   Evidence: PMID 1063125, 14519855, 3457791

9. MAR04061, EC 3.6.1.39, 3.6.1.5
   H2O + UTP => H+ + Pi + UDP  (extracellular)
   Genes: ENTPD1 or ENTPD3 or ENTPD8
   Evidence: PMID 15652174, 16752921, 17095758

10. MAR04083
   adenosine + ATP => ADP + AMP + H+  (mitochondria)
   Genes: ADK or DCK

11. MAR04136, EC 3.6.5.1, 3.6.5.2, 3.6.5.3, 3.6.5.4, 3.6.5.5, 3.6.5.6
   GTP + H2O => GDP + H+ + Pi  (extracellular)
   Genes: ENTPD2 or DNM2 or DNM1L or EEF1A2 or DNM1 or ENTPD1 or EFL1 or EEF1A1 or GFM2 or EEF2 or ENTPD3 or GFM1 or CANT1 or TUFM or ENTPD5 or ENTPD8 or ENTPD4 or ENTPD6 or DNM3
   Evidence: PMID 15652174, 16752921, 17095758

12. MAR04180, EC 2.7.1.48
   ATP + cytidine => ADP + CMP + H+  (cytosol)
   Genes: UCK1 or UCK2 or UCKL1
   Evidence: PMID 132087, 64250

13. MAR04185, EC 2.7.7.4
   ATP + H+ + sulfate => adenylyl sulfate + PPi  (cytosol)
   Genes: PAPSS1 or PAPSS2
   Evidence: PMID 10679223 Closed in the default model.

14. MAR04186, EC 2.7.1.25
   adenylyl sulfate + ATP => ADP + H+ + PAPS  (cytosol)
   Genes: PAPSS1 or PAPSS2
   Evidence: PMID 10679223, 11931637 Closed in the default model.

15. MAR04342, EC 3.6.1.5, 3.6.1.6
   H2O + IDP => H+ + IMP + Pi  (extracellular)
   Genes: ENTPD2 or ENTPD1 or ENTPD3 or CANT1 or ENTPD5 or ENTPD8 or ENTPD4 or ENTPD6
   Evidence: PMID 15652174, 16752921, 17095758 Closed in the default model.

16. MAR04344, EC 1.3.1.1
   5,6-Dihydrouracil + NAD+ <=> H+ + NADH + uracil  (cytosol)
   Evidence: PMID 1260500

17. MAR04680, EC 2.4.2.3
   2-deoxy-D-ribose-1-phosphate + uracil <=> deoxyuridine + Pi  (cytosol)
   Genes: UPP2 or UPP1
   Evidence: PMID 14038100, 14156740, 6198074, 7838140

18. MAR04641, EC 2.7.1.21
   ATP + deoxyuridine => ADP + dUMP + H+  (cytosol)
   Genes: TK1
   Evidence: PMID 1063125, 16630572, 3457791

19. MAR04483, EC 2.7.1.21
   ATP + thymidine => ADP + dTMP + H+  (mitochondria)
   Genes: TK2
   Evidence: PMID 1063125, 14519855, 3457791

20. MAR04516, EC 3.6.1.12
   dCDP + H2O => dCMP + H+ + Pi  (cytosol)
   Genes: DCTPP1
   Evidence: PMID 6121703

21. MAR04507, EC 3.5.4.12
   dCMP + H2O => dUMP + NH3  (cytosol)
   Genes: DCTD
   Evidence: PMID 8448179

22. MAR08450, EC 2.7.4.14
   dCDP + dGDP <=> dCMP + dGTP  (cytosol)
   Genes: CMPK1

23. MAR08452, EC 2.7.4.14
   2 dCDP <=> dCMP + dCTP  (cytosol)
   Genes: CMPK1

24. MAR08454, EC 2.7.4.14
   dADP + dCDP <=> dATP + dCMP  (cytosol)
   Genes: CMPK1

25. MAR07160, EC 2.7.7.7
   0.3 dATP + 0.2 dCTP + 0.2 dGTP + 0.3 dTTP => DNA + PPi  (cytosol)
   Genes: (POLE4 and POLE3) or (POLD1 and POLD3 and POLD2 and POLD4) or (POLA2 and POLA1) or (POLA2 and POLD1 and POLD3 and POLE2 and POLA1 and POLD2 and POLE4 and POLE3 and POLD4 and POLE) or REV3L or POLQ or POLB or POLI or RFC5 or TENT4A or POLK or POLM or POLN or MYBBP1A or POLG or POLL or POLH or POLG2

26. MAR07163, EC 3.1.11.2
   DNA + H2O => 0.3 dAMP + 0.2 dCMP + 0.2 dGMP + 0.3 dTMP + H+  (cytosol)
   Genes: (RAD1 and RAD9A) or ATRIP or TREX2 or TREX1

27. MAR08456, EC 2.7.4.14
   dCDP + UDP <=> dCMP + UTP  (cytosol)
   Genes: CMPK1

28. MAR08463, EC 2.7.4.14
   CDP + dCDP <=> CTP + dCMP  (cytosol)
   Genes: CMPK1

29. MAR07161, EC 2.7.7.6, 2.7.7.19, 2.7.7.52
   0.18 ATP + 0.3 CTP + 0.34 GTP + 0.18 UTP => PPi + RNA  (cytosol)
   Genes: (POLR3G or POLR3GL) and (PAPOLA or PAPOLG or TENT2 or PAPOLB) and (TUT7 or TUT4 or TUT1) and POLR2J and POLR3B and POLR2B and POLR3E and POLR1H and POLR1A and POLR2E and POLRMT and POLR2F and POLR3H and POLR2C and POLR2I and MTPAP and POLR1B and POLR3F and POLR1E and POLR2D and POLR2K and POLR3A and POLR3K and POLR2H and POLR2G and POLR3D and POLR1C and POLR2L and POLR2A and POLR3C and POLR1D Closed in the default model.

30. MAR07164, EC 3.1.11.2
   H2O + RNA => 0.18 AMP + 0.3 CMP + 0.34 GMP + H+ + 0.18 UMP  (cytosol)
   Genes: (RAD1 and RAD9A) or ATRIP or TREX2 or TREX1

31. MAR07863, EC 2.7.4.14
   CDP + UDP <=> CTP + UMP  (cytosol)
   Genes: CMPK1

32. MAR08465, EC 2.7.4.14
   2 CDP <=> CMP + CTP  (cytosol)
   Genes: CMPK1

33. MAR07865, EC 2.7.4.14
   2 UDP <=> UMP + UTP  (cytosol)
   Genes: CMPK1

34. MAR07867, EC 2.7.4.14
   GDP + UDP <=> GTP + UMP  (cytosol)
   Genes: CMPK1

35. MAR07869, EC 2.7.4.14
   dADP + UDP <=> dATP + UMP  (cytosol)
   Genes: CMPK1

36. MAR08469, EC 2.7.4.14
   CDP + dADP <=> CMP + dATP  (cytosol)
   Genes: CMPK1

37. MAR07871, EC 2.7.4.14
   dCDP + UDP <=> dCTP + UMP  (cytosol)
   Genes: CMPK1

38. MAR08471, EC 2.7.4.14
   CDP + dCDP <=> CMP + dCTP  (cytosol)
   Genes: CMPK1

39. MAR07873, EC 2.7.4.14
   dGDP + UDP <=> dGTP + UMP  (cytosol)
   Genes: CMPK1

40. MAR08448, EC 2.7.4.14
   CDP + dGDP <=> CMP + dGTP  (cytosol)
   Genes: CMPK1

41. MAR08467, EC 2.7.4.14
   CDP + UDP <=> CMP + UTP  (cytosol)
   Genes: CMPK1

42. MAR04601, EC 2.7.1.113
   ATP + deoxyguanosine => ADP + dGMP + H+  (mitochondria)
   Genes: DGUOK
   Evidence: PMID 15748706

43. MAR04633, EC 2.7.1.76
   ATP + deoxyadenosine => ADP + dAMP + H+  (cytosol)
   Genes: ADA
   Evidence: PMID 11812127, 202960

44. MAR04806, EC 2.1.2.2
   10-formyl-THF + GAR => H+ + N-formyl-GAR + THF  (cytosol)
   Genes: GART
   Evidence: PMID 11381136, 4084560, 9265631

45. MAR05394, EC 3.5.4.15
   guanosine + H2O => NH3 + xanthosine  (cytosol)
   Evidence: PMID 10348987, 14725335 Closed in the default model.

46. MAR07162, EC 2.7.7.8
   0.18 ADP + 0.3 CDP + 0.34 GDP + 0.18 UDP => Pi + RNA  (cytosol)
   Genes: (POLR3G or POLR3GL) and (PAPOLA or PAPOLG or TENT2 or PAPOLB) and (TUT7 or TUT4 or TUT1) and POLR2J and POLR3B and POLR2B and POLR3E and POLR1H and POLR1A and POLR2E and POLRMT and POLR2F and POLR3H and POLR2C and POLR2I and MTPAP and POLR1B and POLR3F and POLR1E and POLR2D and POLR2K and POLR3A and POLR3K and POLR2H and POLR2G and POLR3D and POLR1C and POLR2L and POLR2A and POLR3C and POLR1D

47. MAR07713, EC 3.1.3.5
   AMP + H2O => adenosine + Pi  (lysosome)
   Genes: NT5C2 or NT5C1A or NT5C3A or NT5C or NT5E or NT5C3B or NT5C1B or NT5M or NT5C1B-RDH14

48. MAR07716, EC 3.1.3.5
   H2O + UMP => Pi + uridine  (lysosome)
   Genes: NT5C2 or NT5C1A or NT5C3A or NT5C or NT5E or NT5C3B or NT5C1B or NT5M or NT5C1B-RDH14

49. MAR07721, EC 3.1.3.5
   CMP + H2O => cytidine + Pi  (lysosome)
   Genes: NT5C2 or NT5C1A or NT5C3A or NT5C or NT5E or NT5C3B or NT5C1B or NT5M or NT5C1B-RDH14

50. MAR07725, EC 3.1.3.-
   dTMP + H2O => Pi + thymidine  (lysosome)
   Genes: NT5C2 or NT5C1A or NT5C3A or NT5C or NT5E or NT5C3B or NT5C1B or NT5M or NT5C1B-RDH14

51. MAR07728, EC 3.1.3.5
   GMP + H2O => guanosine + Pi  (lysosome)
   Genes: NT5C2 or NT5C1A or NT5C3A or NT5C or NT5E or NT5C3B or NT5C1B or NT5M or NT5C1B-RDH14

52. MAR07800, EC 2.7.4.3
   ADP + GDP => AMP + GTP  (cytosol)
   Genes: AK5 Closed in the default model.

53. MAR07801, EC 2.7.4.10
   ADP + GDP <=> AMP + GTP  (mitochondria)
   Genes: AK3

54. MAR07802, EC 2.7.4.3
   2 dADP => dAMP + dATP  (cytosol)
   Genes: AK5 Closed in the default model.

55. MAR07866, EC 2.7.4.14
   2 UDP <=> UMP + UTP  (nucleus)
   Genes: CMPK1

56. MAR07864, EC 2.7.4.14
   CDP + UDP <=> CTP + UMP  (nucleus)
   Genes: CMPK1

57. MAR07885, EC 2.7.4.6
   ADP + CTP => ATP + CDP  (nucleus)
   Genes: NME1-NME2 or NME1 or NME2 Closed in the default model.

58. MAR08449, EC 2.7.4.14
   CDP + dGDP <=> CMP + dGTP  (nucleus)
   Genes: CMPK1

59. MAR07874, EC 2.7.4.14
   dGDP + UDP <=> dGTP + UMP  (nucleus)
   Genes: CMPK1

60. MAR07888, EC 2.7.4.6
   ADP + dGTP => ATP + dGDP  (nucleus)
   Genes: NME1-NME2 or NME1 or NME2 Closed in the default model.

61. MAR08451, EC 2.7.4.14
   dCDP + dGDP <=> dCMP + dGTP  (nucleus)
   Genes: CMPK1

62. MAR08453, EC 2.7.4.14
   2 dCDP <=> dCMP + dCTP  (nucleus)
   Genes: CMPK1

63. MAR08455, EC 2.7.4.14
   dADP + dCDP <=> dATP + dCMP  (nucleus)
   Genes: CMPK1

64. MAR07870, EC 2.7.4.14
   dADP + UDP <=> dATP + UMP  (nucleus)
   Genes: CMPK1

65. MAR07892, EC 2.7.4.6
   ADP + dATP => ATP + dADP  (nucleus)
   Genes: NME1-NME2 or NME1 or NME2 Closed in the default model.

66. MAR08470, EC 2.7.4.14
   CDP + dADP <=> CMP + dATP  (nucleus)
   Genes: CMPK1

67. MAR07868, EC 2.7.4.14
   GDP + UDP <=> GTP + UMP  (nucleus)
   Genes: CMPK1

68. MAR07872, EC 2.7.4.14
   dCDP + UDP <=> dCTP + UMP  (nucleus)
   Genes: CMPK1

69. MAR07891, EC 2.7.4.6
   ADP + dCTP => ATP + dCDP  (nucleus)
   Genes: NME1-NME2 or NME1 or NME2 Closed in the default model.

70. MAR08457, EC 2.7.4.14
   dCDP + UDP <=> dCMP + UTP  (nucleus)
   Genes: CMPK1

71. MAR08459, EC 2.7.4.14
   ADP + dCDP <=> ATP + dCMP  (nucleus)
   Genes: CMPK1

72. MAR08460, EC 2.7.4.14
   CDP + dCDP <=> CTP + dCMP  (nucleus)
   Genes: CMPK1

73. MAR08466, EC 2.7.4.14
   2 CDP <=> CMP + CTP  (nucleus)
   Genes: CMPK1

74. MAR08462, EC 2.7.4.14
   dCDP + GDP <=> dCMP + GTP  (nucleus)
   Genes: CMPK1

75. MAR08478, EC 2.7.1.74
   ADP + dCMP + H+ <=> ATP + deoxycytidine  (nucleus)
   Genes: DCK

76. MAR08479, EC 2.7.1.74
   dCMP + H+ + UDP <=> deoxycytidine + UTP  (nucleus)
   Genes: DCK

77. MAR08480, EC 3.5.4.5
   deoxycytidine + H2O => deoxyuridine + NH3  (nucleus)
   Genes: AICDA Closed in the default model.

78. MAR07884, EC 2.7.4.6
   ADP + UTP => ATP + UDP  (nucleus)
   Genes: NME1-NME2 or NME1 or NME2 Closed in the default model.

79. MAR08468, EC 2.7.4.14
   CDP + UDP <=> CMP + UTP  (nucleus)
   Genes: CMPK1

80. MAR08472, EC 2.7.4.14
   CDP + dCDP <=> CMP + dCTP  (nucleus)
   Genes: CMPK1

81. MAR07876, EC 2.7.4.14
   ADP + UDP <=> ATP + UMP  (nucleus)
   Genes: CMPK1

82. MAR08458, EC 2.7.4.14
   ADP + CDP <=> ATP + CMP  (nucleus)
   Genes: CMPK1

83. MAR08464, EC 2.7.4.14
   CDP + GDP <=> CMP + GTP  (nucleus)
   Genes: CMPK1

84. MAR07875, EC 2.7.4.14
   ADP + UDP <=> ATP + UMP  (mitochondria)
   Genes: CMPK2

85. MAR07717
   H2O + UMP => Pi + uridine  (mitochondria)
   Genes: NT5C2 or NT5C1A or NT5C3A or NT5C or NT5E or NT5C3B or NT5C1B or NT5M or NT5C1B-RDH14

86. MAR07878, EC 2.7.4.6
   ADP + dITP => ATP + dIDP  (cytosol)
   Genes: NME1-NME2 or NME3 or NME4 or NME5 or NME7 or NME6 or NME1 or NME2 Closed in the default model.

87. MAR07879, EC 3.6.1.19
   dITP + H2O => dIMP + H+ + PPi  (cytosol)
   Genes: ITPA

88. MAR07880, EC 3.1.3.-
   dIMP + H2O => deoxyinosine + Pi  (cytosol)
   Genes: NT5C

89. MAR07881, EC 2.7.4.6
   ADP + dITP => ATP + dIDP  (nucleus)
   Genes: NME1-NME2 or NME1 or NME2 Closed in the default model.

90. MAR07882, EC 2.7.4.6
   ADP + GTP => ATP + GDP  (nucleus)
   Genes: NME1-NME2 or NME1 or NME2 Closed in the default model.

91. MAR07883, EC 2.7.4.6
   ADP + UTP <=> ATP + UDP  (mitochondria)
   Genes: NME1-NME2 or NME3 or NME4 or NME5 or NME7 or AK9 or NME6 or NME1 or NME2

92. MAR07886, EC 2.7.4.6
   ADP + dTTP <=> ATP + dTDP  (mitochondria)
   Genes: NME1-NME2 or NME3 or NME4 or NME5 or NME7 or AK9 or NME6 or NME1 or NME2

93. MAR07887, EC 2.7.4.6
   ADP + dTTP => ATP + dTDP  (nucleus)
   Genes: NME1-NME2 or NME1 or NME2 Closed in the default model.

94. MAR07889, EC 2.7.4.6
   ADP + dUTP => ATP + dUDP  (nucleus)
   Genes: NME1-NME2 or NME1 or NME2 Closed in the default model.

95. MAR07890, EC 2.7.4.6
   ADP + dCTP <=> ATP + dCDP  (mitochondria)
   Genes: NME1-NME2 or NME3 or NME4 or NME5 or NME7 or AK9 or NME6 or NME1 or NME2

96. MAR07893, EC 2.7.4.6
   ADP + ITP => ATP + IDP  (nucleus)
   Genes: NME1-NME2 or NME1 or NME2 Closed in the default model.

97. MAR08083, EC 3.1.4.35
   cGMP + H2O => GMP + H+  (nucleus)
   Genes: PDE4A or PDE8A or PDE6C or PDE4C or PDE10A or PDE8B or PDE4D or PDE1A or PDE1B or PDE11A or PDE6A or PDE6B or IL18BP or PDE5A or PDE6H or PDE3B or PDE1C or PDE6D or PDE9A or PDE7B or PDE3A or PDE4B or PDE6G or PDE2A or PDE7A Closed in the default model.

98. MAR08085, EC 3.1.4.17
   cGMP + H2O => GMP + H+  (Golgi apparatus)
   Genes: PDE4A or PDE8A or PDE6C or PDE4C or PDE10A or PDE8B or PDE4D or PDE1A or PDE1B or PDE11A or PDE6A or PDE6B or IL18BP or PDE5A or PDE6H or PDE3B or PDE1C or PDE6D or PDE9A or PDE7B or PDE3A or PDE4B or PDE6G or PDE2A or PDE7A Closed in the default model.

99. MAR08087, EC 3.1.4.17
   cAMP + H2O => AMP + H+  (Golgi apparatus)
   Genes: PDE4A or PDE8A or PDE6C or PDE4C or PDE10A or PDE8B or PDE4D or PDE1A or PDE1B or PDE11A or PDE6A or PDE6B or IL18BP or PDE5A or PDE6H or PDE3B or PDE1C or PDE6D or PDE9A or PDE7B or PDE3A or PDE4B or PDE6G or PDE2A or PDE7A Closed in the default model.

100. MAR08443, EC 3.6.1.13
   ADP-glucose + H2O => AMP + glucose-1-phosphate + 2 H+  (cytosol)
   Genes: NUDT5 or ADPRM or NUDT9

101. MAR08444, EC 3.6.1.13
   ADP-mannose + H2O => AMP + 2 H+ + mannose-1-phosphate  (cytosol)
   Genes: NUDT5 or ADPRM or NUDT9

102. MAR08445
   ATP + cytidine => ADP + CMP + H+  (mitochondria)
   Genes: UCK1 or UCK2 or UCKL1

103. MAR08446, EC 3.5.4.5
   cytidine + H2O => NH3 + uridine  (nucleus)
   Genes: AICDA Closed in the default model.

104. MAR08461, EC 2.7.4.3
   dCDP + GDP => dCMP + GTP  (cytosol)
   Genes: AK5 Closed in the default model.

105. MAR08473, EC 3.5.4.4
   deoxyadenosine + H2O => deoxyinosine + NH3  (extracellular)
   Genes: ADA

106. MAR08474, EC 3.6.1.5, 3.6.1.6, 3.6.1.42
   ATP + 2 H2O => AMP + 2 H+ + 2 Pi  (extracellular)
   Genes: ENTPD2 or ENTPD1 or ENTPD3 or CANT1 or ENTPD5 or ENTPD8 or ENTPD4 or ENTPD6 Closed in the default model.

107. MAR08477
   ADP + dCMP + H+ <=> ATP + deoxycytidine  (mitochondria)
   Genes: DCK

108. MAR08481
   dADP + dGDP => dATP + dGMP  (mitochondria) Closed in the default model.

109. MAR08482, EC 1.8.1.9
   H+ + NADPH + oxidized thioredoxin => NADP+ + thioredoxin  (mitochondria)
   Genes: TXNRD2 or TXNRD3 or TXNRD1 Closed in the default model.

110. MAR08483, EC 3.6.1.23
   dUTP + H2O => dUMP + H+ + PPi  (nucleus)
   Genes: DUT

111. MAR08485, EC 3.6.1.6
   H2O + UDP => H+ + Pi + UMP  (Golgi apparatus)
   Genes: CANT1 or ENTPD4 or ENTPD6

112. MAR08486, EC 2.4.2.1
   adenosine + Pi <=> adenine + ribose-1-phosphate  (cytosol)
   Genes: PNP

113. MAR08487, EC 3.1.3.5
   H2O + UMP => Pi + uridine  (extracellular)
   Genes: NT5C3A or NT5E

114. MAR08488, EC 3.6.1.19
   H2O + XTP => H+ + PPi + xanthosine-5-phosphate  (cytosol)
   Genes: ITPA

115. MAR08489, EC 3.6.1.19
   H2O + ITP => H+ + IMP + PPi  (cytosol)
   Genes: ITPA

116. MAR04640, EC 2.7.4.4, 2.7.4.9
   ATP + dUMP => ADP + dUDP  (mitochondria)
   Genes: DTYMK
   Evidence: PMID 13363863, 13363863

117. MAR06625, EC 2.7.1.21
   ATP + deoxyuridine => ADP + dUMP + H+  (mitochondria)
   Genes: TK2

118. MAR06626, EC 3.1.3.-
   dUMP + H2O => deoxyuridine + Pi  (mitochondria)
   Genes: NT5C or NT5M